One subsystem of 180_genome (pavan-kumar-s/community_modelling), a genome-scale metabolic model of an organism or community that the file does not name: 19 reactions and 5 genes.

- NAD + Ethanol <=> H+ + NADH + Acetaldehyde in the cytosol. Ethanol:NAD+ oxidoreductase (EC 1.1.1.1), encoded by NODE_1_1233356_1230774.
- NAD + CoA + Acetaldehyde <=> H+ + NADH + Acetyl-CoA in the cytosol. acetaldehyde:NAD+ oxidoreductase (CoA-acetylating) (EC 1.2.1.10), encoded by NODE_1_1233356_1230774.
- NAD + Glycerol <=> H+ + NADH + D-Glyceraldehyde in the cytosol. Glycerol:NAD+ oxidoreductase (EC 1.1.1.1), encoded by NODE_1_1233356_1230774 or NODE_1_853957_853154.
- NAD + CoA + Butanal <=> H+ + NADH + Butyryl-CoA in the cytosol. butanal:NAD+ oxidoreductase (CoA-acylating) (EC 1.2.1.57), encoded by NODE_1_1233389_1230780.
- NAD + Retinol <=> H+ + NADH + Retinal in the cytosol. Retinol:NAD+ oxidoreductase (EC 1.1.1.1), encoded by NODE_1_1233356_1230774 or NODE_1_83723_84520.
- H+ + NADH + Propanal <=> NAD + Optal in the cytosol. Propane-1,3-diol:NAD+ 1-oxidoreductase (EC 1.1.1.1), encoded by NODE_1_1233356_1230774 or NODE_1_1749470_1748298.
- NAD + 2-phenylethanol <=> H+ + NADH + alpha-Tolualdehyde in the cytosol. Phenylethylalcohol:NAD+ oxidoreductase (EC 1.1.1.1), encoded by NODE_1_1233356_1230774.
- NAD + Tyrosol <=> H+ + NADH + 4-Hydroxyphenylacetaldehyde in the cytosol. 4-Hydroxyphenylethanol:NAD+ oxidoreductase (EC 1.1.1.1), encoded by NODE_1_1233356_1230774.
- NAD + 5beta-Cholestane-3alpha,7alpha,26-triol <=> H+ + NADH + 3alpha,7alpha-Dihydroxy-5beta-cholestan-26-al in the cytosol. rxn03282 (EC 1.1.1.1), encoded by NODE_1_1233356_1230774.
- NAD + 3,4-Dihydroxyphenylethyleneglycol <=> H+ + NADH + 3,4-Dihydroxymandelaldehyde in the cytosol. 3,4-Dihydroxyphenylethyleneglycol:NAD+ oxidoreductase (EC 1.1.1.1), encoded by NODE_1_1233356_1230774.
- NAD + Isoamyl alcohol <=> H+ + NADH + 3-Methylbutanal in the cytosol. 3-Methylbutanol:NAD(P) oxidoreductase (EC 1.1.1.1), encoded by NODE_1_1233356_1230774.
- NAD + 1-Naphthalenemethanol <=> H+ + NADH + 1-Naphthaldehyde in the cytosol. 1-hydroxymethylnaphthalene:NAD+ oxidoreductase (EC 1.1.1.1), encoded by NODE_1_1233356_1230774.
- NAD + (2-Naphthyl)methanol <=> H+ + NADH + 2-Naphthaldehyde in the cytosol. (2-naphthyl)methanol:NAD+ oxidoreductase (EC 1.1.1.1), encoded by NODE_1_1233356_1230774.
- H+ + NADH + Chloral hydrate => H2O + NAD + Trichloroethanol in the cytosol. Trichloroethanol:NAD+ oxidoreductase (EC 1.1.1.1), encoded by NODE_1_1233356_1230774.
- H+ + NADH + Aldophosphamide <=> NAD + Alcophosphamide in the cytosol. alcophosphamide:NAD+ oxidoreductase (EC 1.1.1.1), encoded by NODE_1_1233356_1230774.
- NAD + 2-Phenyl-1,3-propanediol monocarbamate <=> H+ + NADH + 3-Carbamoyl-2-phenylpropionaldehyde in the cytosol. 2-phenyl-1,3-propanediol monocarbamate:NAD+ oxidoreductase (EC 1.1.1.1), encoded by NODE_1_1233356_1230774.
- NAD + 4-Hydroxy-5-phenyltetrahydro-1,3-oxazin-2-one <=> H+ + NADH + 5-Phenyl-1,3-oxazinane-2,4-dione in the cytosol. 4-hydroxy-5-phenyltetrahydro-1,3-oxazin-2-one:NAD+ oxidoreductase (EC 1.1.1.1), encoded by NODE_1_1233356_1230774.
- NAD + trans-3-Chloro-2-propene-1-ol <=> H+ + NADH + 3-Chloroallyl aldehyde in the cytosol. trans-3-Chloro-2-propene-1-ol:NAD+ oxidoreductase (EC 1.1.1.1), encoded by NODE_1_1233356_1230774.
- NAD + cis-3-Chloro-2-propene-1-ol <=> H+ + NADH + cis-3-Chloroallyl aldehyde in the cytosol. cis-3-Chloro-2-propene-1-ol:NAD+ oxidoreductase (EC 1.1.1.1), encoded by NODE_1_1233356_1230774.

Genes: NODE_1_1233356_1230774, NODE_1_853957_853154, NODE_1_1233389_1230780, NODE_1_83723_84520, NODE_1_1749470_1748298

Subsystem: ethanol degradation I